CDP-diacylglycerol biosynthesis III in Mitsuokella multacida DSM 20544
Subsystem of Generated by homology with MetaCyc database (JunGeng/Microbiota-D3), a genome-scale metabolic model of Mitsuokella multacida DSM 20544. It holds 4 reactions and 4 genes.

1. glycerol-3-phosphate dehydrogenase (GLYC3PDEHYDROGBIOSYN-RXN), EC 1.1.1.94
   glycerone phosphate + NADH-P-OR-NOP + H+ => sn-glycerol 3-phosphate + NAD(P)+  (system)
   Genes: MITSMUL_RS08450 [WP_005841767.1]

2. acyl phosphate:glycerol-3-phosphate acyltransferase (RXN-9591)
   Acyl-Phosphates + sn-glycerol 3-phosphate => ACYL-SN-GLYCEROL-3P + phosphate  (system)
   Genes: plsY [WP_005839315.1]

3. phosphatidate cytidylyltransferase;CTP:phosphatidate cytidyltransferase;CDP-diacylglycerol synthase (CDPDIGLYSYN-RXN), EC 2.7.7.41
   CTP + 1-acyl-2-hexadecenoyl-sn-glycero-3-phosphate + H+ => CDP-DAG + diphosphate  (system)
   Genes: MITSMUL_RS11525 [WP_040636431.1]

4. phosphate acyltransferase (RXN-9590)
   Acyl-[acyl-carrier protein] + phosphate <=> Acyl carrier protein + Acyl-Phosphates  (system)
   Genes: plsX [WP_005842641.1]